Terpenoid backbone biosynthesis in Ruminococcus sp. CAG:563 (metagenomic species pangenome msp_0708)
Subsystem of Gut microbiome atlas model msp_0708, a genome-scale metabolic model of Ruminococcus sp. CAG:563 (metagenomic species pangenome msp_0708). It holds 16 reactions.
The model file names no subsystems; reactions are grouped by the subsystem or pathway that their identifiers have in BiGG, VMH, KEGG or MetaCyc, so a group may be only a fragment of its pathway.

1. (R)-Mevalonate:NAD+ oxidoreductase (CoA-acetylating), EC 1.1.1.88
   2 NAD + CoA + Mevalonic acid <-> 2 NADH + 2 H+ + HMG-CoA  (cytosol)

2. ATP:(R)-5-phosphomevalonate phosphotransferase, EC 2.7.4.2
   ATP + 5-phosphomevalonate <-> ADP + 5-diphosphomevalonate  (cytosol)

3. ATP:(R)-5-diphosphomevalonate carboxy-lyase (dehydrating), EC 4.1.1.33
   ATP + 5-diphosphomevalonate -> ADP + Phosphate + CO2 + Isopentenyldiphosphate  (cytosol)

4. Isopentenyl-diphosphate delta3-delta2-isomerase, EC 5.3.3.2
   Isopentenyldiphosphate <-> DMAPP  (cytosol)

5. Dimethylallyl-diphosphate:isopentenyl-diphosphate, EC 2.5.1.1, 2.5.1.10, 2.5.1.29
   Isopentenyldiphosphate + DMAPP -> PPi + Geranyldiphosphate  (cytosol)

6. Geranyl-diphosphate:isopentenyl-diphosphate geranyltrans-transferase, EC 2.5.1.1, 2.5.1.10, 2.5.1.29
   Isopentenyldiphosphate + Geranyldiphosphate -> PPi + Farnesyldiphosphate  (cytosol)

7. trans,trans-Farnesyl-diphosphate:isopentenyl-diphosphate, EC 2.5.1.29
   Isopentenyldiphosphate + Farnesyldiphosphate -> PPi + Geranylgeranyl diphosphate  (cytosol)

8. decaprenyl synthase, EC 2.5.1.91
   7 Isopentenyldiphosphate + Farnesyldiphosphate -> 7 PPi + all trans Decaprenyl diphosphate  (cytosol)

9. di-trans,poly-cis-Decaprenyl-diphosphate:isopentenyl-diphosphate, EC 2.5.1.31
   7 Isopentenyldiphosphate + trans,trans,cis-Geranylgeranyl diphosphate -> 7 PPi + Bactoprenyl diphosphate  (cytosol)

10. CTP: 2-C-Methyl-D-erythritol 4-phosphate cytidylyltransferase, EC 2.7.7.60
   CTP + 2-C-methyl-D-erythritol4-phosphate <-> PPi + 4--cytidine5-diphospho-2-C-methyl-D-erythritol  (cytosol)

11. ATP: 4-(Cytidine 5'-diphospho)-2-C-methyl-D-erythritol, EC 2.7.1.148
   ATP + 4--cytidine5-diphospho-2-C-methyl-D-erythritol <-> ADP + 2-phospho-4--cytidine5-diphospho-2-C-methyl-D-erythritol  (cytosol)

12. 2-Phospho-4-(cytidine 5'-diphospho)-2-C-methyl-D-erythritol, EC 4.6.1.12
   CMP + 2-C-methyl-D-erythritol2-4-cyclodiphosphate -> 2-phospho-4--cytidine5-diphospho-2-C-methyl-D-erythritol  (cytosol)

13. 1-Deoxy-D-xylulose-5-phosphate isomeroreductase, EC 1.1.1.267
   NADP + 2-C-methyl-D-erythritol4-phosphate <-> NADPH + H+ + 1-deoxy-D-xylulose5-phosphate  (cytosol)

14. (E)-4-hydroxy-3-methylbut-2-en-1-yl-diphosphate:oxidized ferredoxinoxidoreductase (hydrating), EC 1.17.7.1
   2-C-methyl-D-erythritol2-4-cyclodiphosphate + 2 Reducedferredoxin <-> H2O + 1-Hydroxy-2-methyl-2-butenyl 4-diphosphate + 2 Oxidizedferredoxin  (cytosol)

15. isopentenyl-diphosphate:NAD(P)+ oxidoreductase, EC 1.17.1.2
   NADPH + H+ + 1-Hydroxy-2-methyl-2-butenyl 4-diphosphate -> H2O + NADP + Isopentenyldiphosphate  (cytosol)

16. 1-hydroxy-2-methyl-2-(E)-butenyl 4-diphosphate reductase (dmpp), EC 1.17.1.2
   NADH + H+ + 1-Hydroxy-2-methyl-2-butenyl 4-diphosphate -> H2O + NAD + DMAPP  (cytosol)